AGORA2 Shigella sonnei 4822 66: Pentose phosphate pathway
Organism: Shigella sonnei 4822 66
28 reactions and 24 genes.

reaction | equation | compartment | EC | gene rule | PMID
5-dehydro-D-gluconate reductase | 5-Dehydro-D-gluconate + proton + Nicotinamide adenine dinucleotide phosphate - reduced ⇌ D-gluconate + Nicotinamide adenine dinucleotide phosphate | cytosol | 1.1.1.69 | BD96_RS00710 | -
gluconokinase | ATP + D-gluconate → 6-Phospho-D-gluconate + ADP + proton | cytosol | 2.7.1.12 | BD96_RS04400 or BD96_RS00700 | -
6-phosphogluconate dehydratase | 6-Phospho-D-gluconate → 2-Dehydro-3-deoxy-D-gluconate 6-phosphate + Water | cytosol | 4.2.1.12 | 766164.3.1353_2.peg | -
2-dehydro-3-deoxy-D-gluconate-6-phosphate | 2-Dehydro-3-deoxy-D-gluconate 6-phosphate ⇌ Glyceraldehyde 3-phosphate + Pyruvate | cytosol | 4.1.2.14 | 766164.3.1354_1.peg | -
2-Deoxy-D-ribose-5-phosphate acetaldehyde-lyase | 2-deoxy-D-ribose 5-phosphate(2-) ⇌ Acetaldehyde + Glyceraldehyde 3-phosphate | cytosol | 4.1.2.4 | BD96_RS00300 | -
Transaldolase | Glyceraldehyde 3-phosphate + Sedoheptulose 7-phosphate ⇌ D-Erythrose 4-phosphate + D-Fructose 6-phosphate | cytosol | 2.2.1.2 | 766164.3.2591_41.peg or 766164.3.4762_41.peg | -
Sedoheptulose 1,7-bisphosphate D-glyceraldehyde-3-phosphate-lyase | Sedoheptulose 1,7-bisphosphate ⇌ Dihydroxyacetone phosphate + D-Erythrose 4-phosphate | cytosol | 4.1.2.13 | BD96_RS07330 or BD96_RS11880 | -
Transketolase | D-Erythrose 4-phosphate + D-xylulose 5-phosphate(2-) ⇌ D-Fructose 6-phosphate + Glyceraldehyde 3-phosphate | cytosol | 2.2.1.1 | 766164.3.2592_42.peg or 766164.3.3191_42.peg | -
Transketolase | alpha-D-Ribose 5-phosphate + D-xylulose 5-phosphate(2-) ⇌ Glyceraldehyde 3-phosphate + Sedoheptulose 7-phosphate | cytosol | 2.2.1.1 | 766164.3.2592_42.peg or 766164.3.3191_42.peg | -
ATPSedoheptulose 7-phosphate 1-phosphotransferase | ATP + Sedoheptulose 7-phosphate → ADP + proton + Sedoheptulose 1,7-bisphosphate | cytosol | 2.7.1.11 | BD96_RS02405 | -
Deoxyribokinase | ATP + 2-deoxy-D-ribose → 2-deoxy-D-ribose 5-phosphate(2-) + ADP + proton | cytosol | 2.7.1.15 | BD96_RS03170 | -
2-Deoxy-D-Ribose 1-Phosphate 1, 5-Phosphomutase Ec:5.4.2.7 | 2-Deoxy-D-ribose 1-phosphate ⇌ 2-deoxy-D-ribose 5-phosphate(2-) | cytosol | 5.4.2.7 | BD96_RS00290 | -
beta-D-Glucose-6-phosphateNADP+ 1-oxoreductase | beta-D-glucose 6-phosphate + Nicotinamide adenine dinucleotide phosphate ⇌ 6-phospho-D-glucono-1,5-lactone + proton + Nicotinamide adenine dinucleotide phosphate - reduced | cytosol | 1.1.1.49 | 766164.3.1352_46.peg | -
6-Phosphogluconolactonase | 6-phospho-D-glucono-1,5-lactone + Water → 6-Phospho-D-gluconate + proton | cytosol | 3.1.1.31 | 766164.3.823_32.peg | -
glucose 6-phosphate dehydrogenase | D-Glucose 6-phosphate + Nicotinamide adenine dinucleotide phosphate → 6-phospho-D-glucono-1,5-lactone + proton + Nicotinamide adenine dinucleotide phosphate - reduced | cytosol | - | 766164.3.1352_46.peg | -
Glucose dehydrogenase (ubiquinone-8 as acceptor), periplasmatic | D-glucose [periplasm] + Water [periplasm] + Ubiquinone-8 [cytosol] → D-gluconate [periplasm] + proton [periplasm] + Ubiquinol-8 [cytosol] | several | - | - | -
beta-D-Glucose:quinone 1-oxoreductase (menaquinone) | beta D-glucose + Menaquinone 8 ⇌ Gluconolactone + Menaquinol 8 | cytosol | - | 766164.3.117_17.peg | -
beta-D-Glucose:quinone 1-oxoreductase (ubiquinone), irreversible | beta D-glucose + Ubiquinone-8 → Gluconolactone + Ubiquinol-8 | cytosol | - | 766164.3.117_17.peg | -
L-idonate 5-dehydrogenase | 5-Dehydro-D-gluconate + proton + Nicotinamide adenine dinucleotide - reduced ⇌ L-Idonate + Nicotinamide adenine dinucleotide | cytosol | 1.1.1.264 | BD96_RS00705 | -
L-indonate 5-dehydrogenase (NADP) | 5-Dehydro-D-gluconate + proton + Nicotinamide adenine dinucleotide phosphate - reduced → L-Idonate + Nicotinamide adenine dinucleotide phosphate | cytosol | 1.1.1.264 | BD96_RS00705 | -
Phosphopentomutase | alpha-D-Ribose 1-phosphate ⇌ alpha-D-Ribose 5-phosphate | cytosol | 5.4.2.-, 5.4.2.2, 5.4.2.7 | BD96_RS00290 | -
Phosphoribosylpyrophosphate Synthetase | ATP + alpha-D-Ribose 5-phosphate ⇌ AMP + proton + 5-Phospho-alpha-D-ribose 1-diphosphate | cytosol | 2.7.6.1 | BD96_RS12005 | -
Ribose-5-Phosphate Isomerase | alpha-D-Ribose 5-phosphate ⇌ D-ribulose 5-phosphate(2-) | cytosol | 5.3.1.6 | 766164.3.4450_40.peg | -
Ribulose 5-Phosphate 3-Epimerase | D-ribulose 5-phosphate(2-) ⇌ D-xylulose 5-phosphate(2-) | cytosol | 5.1.3.1 | BD96_RS05190 | -
Ribokinase | ATP + D-ribose → ADP + proton + alpha-D-Ribose 5-phosphate | cytosol | 2.7.1.15 | BD96_RS03170 | -
D-Ribulokinase | ATP + D-ribulose → ADP + proton + D-ribulose 5-phosphate(2-) | cytosol | 2.7.1.47 | BD96_RS20630 | -
L-ribulokinase (L-ribulose) | ATP + L-Ribulose → ADP + proton + L-Ribulose 5-phosphate | cytosol | 2.7.1.16 | BD96_RS20630 | -
Xylulokinase | ATP + D-xylulose → ADP + proton + D-xylulose 5-phosphate(2-) | cytosol | 2.7.1.17 | BD96_RS04080 | -